A KEGG organism pathway
Organism: Shewanella yunxiaonensis (Prokaryotes > Bacteria > other Gammaproteobacteria > Shewanella)
Derived from the reference map by orthology, which does not show that the pathway is active here.

## Reaction sequence 1
Step 1: Acetyl-[acyl-carrier protein] + Malonyl-[acyl-carrier protein] => Acetoacetyl-[acp]. Acetyl-[acyl-carrier protein] + Malonyl-[acyl-carrier protein] <=> Acetoacetyl-[acp] + CO2 + Acyl-carrier protein (R04355, EC 2.3.1.179, 2.3.1.41). Catalysed by 3-oxoacyl-[acyl-carrier-protein] synthase I: fabB (KDN34_07165), KDN34_16315; 3-oxoacyl-[acyl-carrier-protein] synthase II: fabF (KDN34_09995), KDN34_16330.
Step 2: Acetoacetyl-[acp] => (3R)-3-Hydroxybutanoyl-[acyl-carrier protein]. (3R)-3-Hydroxybutanoyl-[acyl-carrier protein] + NADP+ <=> Acetoacetyl-[acp] + NADPH + H+ (R04533, EC 1.1.1.100). Catalysed by 3-oxoacyl-[acyl-carrier protein] reductase: fabG (KDN34_10005), KDN34_10730, KDN34_14675, KDN34_16325.
Step 3: (3R)-3-Hydroxybutanoyl-[acyl-carrier protein] => But-2-enoyl-[acyl-carrier protein]. (3R)-3-Hydroxybutanoyl-[acyl-carrier protein] <=> But-2-enoyl-[acyl-carrier protein] + H2O (R04428, EC 4.2.1.59). Catalysed by 3-hydroxyacyl-[acyl-carrier protein] dehydratase / trans-2-decenoyl-[acyl-carrier protein] isomerase: fabA (KDN34_08170); 3-hydroxyacyl-[acyl-carrier-protein] dehydratase: fabZ (KDN34_11570).
Step 4: But-2-enoyl-[acyl-carrier protein] => Butyryl-[acp]. Butyryl-[acp] + NAD+ <=> But-2-enoyl-[acyl-carrier protein] + NADH + H+ (R04429, EC 1.3.1.9). Catalysed by enoyl-[acyl-carrier protein] reductase / trans-2-enoyl-CoA reductase (NAD+): KDN34_10550.
Step 5: Butyryl-[acp] + Malonyl-[acyl-carrier protein] => 3-Oxohexanoyl-[acp]. Butyryl-[acp] + Malonyl-[acyl-carrier protein] <=> 3-Oxohexanoyl-[acp] + CO2 + Acyl-carrier protein (R04952, EC 2.3.1.179, 2.3.1.41). Catalysed by 3-oxoacyl-[acyl-carrier-protein] synthase I: fabB, KDN34_16315; 3-oxoacyl-[acyl-carrier-protein] synthase II: fabF, KDN34_16330.
Step 6: 3-Oxohexanoyl-[acp] => (3R)-3-Hydroxyhexanoyl-[acyl-carrier protein]. (3R)-3-Hydroxyhexanoyl-[acyl-carrier protein] + NADP+ <=> 3-Oxohexanoyl-[acp] + NADPH + H+ (R04953, EC 1.1.1.100). Catalysed by 3-oxoacyl-[acyl-carrier protein] reductase: fabG, KDN34_10730, KDN34_14675, KDN34_16325.
Step 7: (3R)-3-Hydroxyhexanoyl-[acyl-carrier protein] => trans-Hex-2-enoyl-[acp]. (3R)-3-Hydroxyhexanoyl-[acyl-carrier protein] <=> trans-Hex-2-enoyl-[acp] + H2O (R04954, EC 4.2.1.59). Catalysed by 3-hydroxyacyl-[acyl-carrier protein] dehydratase / trans-2-decenoyl-[acyl-carrier protein] isomerase: fabA; 3-hydroxyacyl-[acyl-carrier-protein] dehydratase: fabZ.
Step 8: trans-Hex-2-enoyl-[acp] => Hexanoyl-[acp]. Hexanoyl-[acp] + NAD+ <=> trans-Hex-2-enoyl-[acp] + NADH + H+ (R04955, EC 1.3.1.9). Catalysed by enoyl-[acyl-carrier protein] reductase / trans-2-enoyl-CoA reductase (NAD+): KDN34_10550.
Step 9: Hexanoyl-[acp] + Malonyl-[acyl-carrier protein] => 3-Oxooctanoyl-[acp]. Hexanoyl-[acp] + Malonyl-[acyl-carrier protein] <=> 3-Oxooctanoyl-[acp] + CO2 + Acyl-carrier protein (R04957, EC 2.3.1.179, 2.3.1.41). Catalysed by 3-oxoacyl-[acyl-carrier-protein] synthase I: fabB, KDN34_16315; 3-oxoacyl-[acyl-carrier-protein] synthase II: fabF, KDN34_16330.
Step 10: 3-Oxooctanoyl-[acp] => (3R)-3-Hydroxyoctanoyl-[acyl-carrier protein]. (3R)-3-Hydroxyoctanoyl-[acyl-carrier protein] + NADP+ <=> 3-Oxooctanoyl-[acp] + NADPH + H+ (R04536, EC 1.1.1.100). Catalysed by 3-oxoacyl-[acyl-carrier protein] reductase: fabG, KDN34_10730, KDN34_14675, KDN34_16325.
Step 11: (3R)-3-Hydroxyoctanoyl-[acyl-carrier protein] => trans-Oct-2-enoyl-[acp]. (3R)-3-Hydroxyoctanoyl-[acyl-carrier protein] <=> trans-Oct-2-enoyl-[acp] + H2O (R04537, EC 4.2.1.59). Catalysed by 3-hydroxyacyl-[acyl-carrier protein] dehydratase / trans-2-decenoyl-[acyl-carrier protein] isomerase: fabA; 3-hydroxyacyl-[acyl-carrier-protein] dehydratase: fabZ.
Step 12: trans-Oct-2-enoyl-[acp] => Octanoyl-[acp]. Octanoyl-[acp] + NAD+ <=> trans-Oct-2-enoyl-[acp] + NADH + H+ (R04958, EC 1.3.1.9). Catalysed by enoyl-[acyl-carrier protein] reductase / trans-2-enoyl-CoA reductase (NAD+): KDN34_10550.
Step 13: Octanoyl-[acp] + Malonyl-[acyl-carrier protein] => 3-Oxodecanoyl-[acp]. Octanoyl-[acp] + Malonyl-[acyl-carrier protein] <=> 3-Oxodecanoyl-[acp] + CO2 + Acyl-carrier protein (R04960, EC 2.3.1.179, 2.3.1.41). Catalysed by 3-oxoacyl-[acyl-carrier-protein] synthase I: fabB, KDN34_16315; 3-oxoacyl-[acyl-carrier-protein] synthase II: fabF, KDN34_16330.
Step 14: 3-Oxodecanoyl-[acp] => (3R)-3-Hydroxydecanoyl-[acyl-carrier protein]. (3R)-3-Hydroxydecanoyl-[acyl-carrier protein] + NADP+ <=> 3-Oxodecanoyl-[acp] + NADPH (R04534, EC 1.1.1.100). Catalysed by 3-oxoacyl-[acyl-carrier protein] reductase: fabG, KDN34_10730, KDN34_14675, KDN34_16325.
Step 15: (3R)-3-Hydroxydecanoyl-[acyl-carrier protein] => trans-Dec-2-enoyl-[acp]. (3R)-3-Hydroxydecanoyl-[acyl-carrier protein] <=> trans-Dec-2-enoyl-[acp] + H2O (R04535, EC 4.2.1.59). Catalysed by 3-hydroxyacyl-[acyl-carrier protein] dehydratase / trans-2-decenoyl-[acyl-carrier protein] isomerase: fabA; 3-hydroxyacyl-[acyl-carrier-protein] dehydratase: fabZ.
Step 16: trans-Dec-2-enoyl-[acp] => Decanoyl-[acp]. Decanoyl-[acp] + NAD+ <=> trans-Dec-2-enoyl-[acp] + NADH + H+ (R04961, EC 1.3.1.9). Catalysed by enoyl-[acyl-carrier protein] reductase / trans-2-enoyl-CoA reductase (NAD+): KDN34_10550.
Step 17: Decanoyl-[acp] + Malonyl-[acyl-carrier protein] => 3-Oxododecanoyl-[acp]. Decanoyl-[acp] + Malonyl-[acyl-carrier protein] <=> 3-Oxododecanoyl-[acp] + CO2 + Acyl-carrier protein (R04963, EC 2.3.1.179, 2.3.1.41). Catalysed by 3-oxoacyl-[acyl-carrier-protein] synthase I: fabB, KDN34_16315; 3-oxoacyl-[acyl-carrier-protein] synthase II: fabF, KDN34_16330.
Step 18: 3-Oxododecanoyl-[acp] => (3R)-3-Hydroxydodecanoyl-[acyl-carrier protein]. (3R)-3-Hydroxydodecanoyl-[acyl-carrier protein] + NADP+ <=> 3-Oxododecanoyl-[acp] + NADPH + H+ (R04964, EC 1.1.1.100). Catalysed by 3-oxoacyl-[acyl-carrier protein] reductase: fabG, KDN34_10730, KDN34_14675, KDN34_16325.
Step 19: (3R)-3-Hydroxydodecanoyl-[acyl-carrier protein] => trans-Dodec-2-enoyl-[acp]. (3R)-3-Hydroxydodecanoyl-[acyl-carrier protein] <=> trans-Dodec-2-enoyl-[acp] + H2O (R04965, EC 4.2.1.59). Catalysed by 3-hydroxyacyl-[acyl-carrier protein] dehydratase / trans-2-decenoyl-[acyl-carrier protein] isomerase: fabA; 3-hydroxyacyl-[acyl-carrier-protein] dehydratase: fabZ.
Step 20: trans-Dodec-2-enoyl-[acp] => Dodecanoyl-[acyl-carrier protein]. Dodecanoyl-[acyl-carrier protein] + NAD+ <=> trans-Dodec-2-enoyl-[acp] + NADH + H+ (R04724, EC 1.3.1.9). Catalysed by enoyl-[acyl-carrier protein] reductase / trans-2-enoyl-CoA reductase (NAD+): KDN34_10550.
Step 21: Dodecanoyl-[acyl-carrier protein] + Malonyl-[acyl-carrier protein] => 3-Oxotetradecanoyl-[acp]. Dodecanoyl-[acyl-carrier protein] + Malonyl-[acyl-carrier protein] <=> 3-Oxotetradecanoyl-[acp] + CO2 + Acyl-carrier protein (R04726, EC 2.3.1.179, 2.3.1.41). Catalysed by 3-oxoacyl-[acyl-carrier-protein] synthase I: fabB, KDN34_16315; 3-oxoacyl-[acyl-carrier-protein] synthase II: fabF, KDN34_16330.
Step 22: 3-Oxotetradecanoyl-[acp] => (3R)-3-Hydroxytetradecanoyl-[acyl-carrier protein]. (3R)-3-Hydroxytetradecanoyl-[acyl-carrier protein] + NADP+ <=> 3-Oxotetradecanoyl-[acp] + NADPH + H+ (R04566, EC 1.1.1.100). Catalysed by 3-oxoacyl-[acyl-carrier protein] reductase: fabG, KDN34_10730, KDN34_14675, KDN34_16325.
Step 23: (3R)-3-Hydroxytetradecanoyl-[acyl-carrier protein] => trans-Tetradec-2-enoyl-[acp]. (3R)-3-Hydroxytetradecanoyl-[acyl-carrier protein] <=> trans-Tetradec-2-enoyl-[acp] + H2O (R04568, EC 4.2.1.59). Catalysed by 3-hydroxyacyl-[acyl-carrier protein] dehydratase / trans-2-decenoyl-[acyl-carrier protein] isomerase: fabA; 3-hydroxyacyl-[acyl-carrier-protein] dehydratase: fabZ.
Step 24: trans-Tetradec-2-enoyl-[acp] => Tetradecanoyl-[acp]. Tetradecanoyl-[acp] + NAD+ <=> trans-Tetradec-2-enoyl-[acp] + NADH + H+ (R04966, EC 1.3.1.9). Catalysed by enoyl-[acyl-carrier protein] reductase / trans-2-enoyl-CoA reductase (NAD+): KDN34_10550.
Step 25: Tetradecanoyl-[acp] + Malonyl-[acyl-carrier protein] => 3-Oxohexadecanoyl-[acp]. Tetradecanoyl-[acp] + Malonyl-[acyl-carrier protein] <=> 3-Oxohexadecanoyl-[acp] + CO2 + Acyl-carrier protein (R04968, EC 2.3.1.179, 2.3.1.41). Catalysed by 3-oxoacyl-[acyl-carrier-protein] synthase I: fabB, KDN34_16315; 3-oxoacyl-[acyl-carrier-protein] synthase II: fabF, KDN34_16330.
Step 26: 3-Oxohexadecanoyl-[acp] => (3R)-3-Hydroxypalmitoyl-[acyl-carrier protein]. (3R)-3-Hydroxypalmitoyl-[acyl-carrier protein] + NADP+ <=> 3-Oxohexadecanoyl-[acp] + NADPH + H+ (R04543, EC 1.1.1.100). Catalysed by 3-oxoacyl-[acyl-carrier protein] reductase: fabG, KDN34_10730, KDN34_14675, KDN34_16325.
Step 27: (3R)-3-Hydroxypalmitoyl-[acyl-carrier protein] => trans-Hexadec-2-enoyl-[acp]. (3R)-3-Hydroxypalmitoyl-[acyl-carrier protein] <=> trans-Hexadec-2-enoyl-[acp] + H2O (R04544, EC 4.2.1.59). Catalysed by 3-hydroxyacyl-[acyl-carrier protein] dehydratase / trans-2-decenoyl-[acyl-carrier protein] isomerase: fabA; 3-hydroxyacyl-[acyl-carrier-protein] dehydratase: fabZ.
Step 28: trans-Hexadec-2-enoyl-[acp] => Hexadecanoyl-[acp]. Hexadecanoyl-[acp] + NAD+ <=> trans-Hexadec-2-enoyl-[acp] + NADH + H+ (R04969, EC 1.3.1.9). Catalysed by enoyl-[acyl-carrier protein] reductase / trans-2-enoyl-CoA reductase (NAD+): KDN34_10550.

## Reaction sequence 2 (genes listed for only part of it)
Step 1: Palmitoyl-CoA => trans-Hexadec-2-enoyl-CoA. Palmitoyl-CoA + FAD <=> trans-Hexadec-2-enoyl-CoA + FADH2 (R01279, EC 1.3.99.-). Catalysed by acyl-CoA dehydrogenase: fadE (KDN34_09270), KDN34_09360.
Step 2: trans-Hexadec-2-enoyl-CoA <=> (S)-3-Hydroxyhexadecanoyl-CoA. (S)-3-Hydroxyhexadecanoyl-CoA <=> trans-Hexadec-2-enoyl-CoA + H2O (R04738, EC 4.2.1.17). Catalysed by 3-hydroxyacyl-CoA dehydrogenase / enoyl-CoA hydratase / 3-hydroxybutyryl-CoA epimerase: fadJ (KDN34_10235); 3-hydroxyacyl-CoA dehydrogenase / enoyl-CoA hydratase / 3-hydroxybutyryl-CoA epimerase / enoyl-CoA isomerase: fadB (KDN34_00060).
Step 3: (S)-3-Hydroxyhexadecanoyl-CoA <=> 3-Oxopalmitoyl-CoA. (S)-3-Hydroxyhexadecanoyl-CoA + NAD+ <=> 3-Oxopalmitoyl-CoA + NADH + H+ (R04737, EC 1.1.1.35). Catalysed by 3-hydroxyacyl-CoA dehydrogenase / enoyl-CoA hydratase / 3-hydroxybutyryl-CoA epimerase: fadJ; 3-hydroxyacyl-CoA dehydrogenase / enoyl-CoA hydratase / 3-hydroxybutyryl-CoA epimerase / enoyl-CoA isomerase: fadB.
Step 4: 3-Oxopalmitoyl-CoA <=> Tetradecanoyl-CoA + Acetyl-CoA. Tetradecanoyl-CoA + Acetyl-CoA <=> CoA + 3-Oxopalmitoyl-CoA (R03991, EC 2.3.1.16). Catalysed by acetyl-CoA acyltransferase: fadA (KDN34_00055), fadI (KDN34_10240).
Step 5: Tetradecanoyl-CoA => trans-Tetradec-2-enoyl-CoA. Tetradecanoyl-CoA + FAD <=> trans-Tetradec-2-enoyl-CoA + FADH2 (R03990, EC 1.3.99.-). Catalysed by acyl-CoA dehydrogenase: fadE, KDN34_09360.
Step 6: trans-Tetradec-2-enoyl-CoA <=> (S)-3-Hydroxytetradecanoyl-CoA. (S)-3-Hydroxytetradecanoyl-CoA <=> trans-Tetradec-2-enoyl-CoA + H2O (R04740, EC 4.2.1.17). Catalysed by 3-hydroxyacyl-CoA dehydrogenase / enoyl-CoA hydratase / 3-hydroxybutyryl-CoA epimerase: fadJ; 3-hydroxyacyl-CoA dehydrogenase / enoyl-CoA hydratase / 3-hydroxybutyryl-CoA epimerase / enoyl-CoA isomerase: fadB.
Step 7: (S)-3-Hydroxytetradecanoyl-CoA <=> 3-Oxotetradecanoyl-CoA. (S)-3-Hydroxytetradecanoyl-CoA + NAD+ <=> 3-Oxotetradecanoyl-CoA + NADH (R04739, EC 1.1.1.35). Catalysed by 3-hydroxyacyl-CoA dehydrogenase / enoyl-CoA hydratase / 3-hydroxybutyryl-CoA epimerase: fadJ; 3-hydroxyacyl-CoA dehydrogenase / enoyl-CoA hydratase / 3-hydroxybutyryl-CoA epimerase / enoyl-CoA isomerase: fadB.
Step 8: 3-Oxotetradecanoyl-CoA <=> Lauroyl-CoA + Acetyl-CoA. Lauroyl-CoA + Acetyl-CoA <=> CoA + 3-Oxotetradecanoyl-CoA (R03858, EC 2.3.1.16). Catalysed by acetyl-CoA acyltransferase: fadA, fadI.
Step 9: Lauroyl-CoA => 2-trans-Dodecenoyl-CoA. Lauroyl-CoA + FAD <=> 2-trans-Dodecenoyl-CoA + FADH2 (R03857, EC 1.3.99.-). Catalysed by acyl-CoA dehydrogenase: fadE, KDN34_09360.
Step 10: 2-trans-Dodecenoyl-CoA <=> (S)-3-Hydroxydodecanoyl-CoA. (S)-3-Hydroxydodecanoyl-CoA <=> 2-trans-Dodecenoyl-CoA + H2O (R04170, EC 4.2.1.17). Catalysed by 3-hydroxyacyl-CoA dehydrogenase / enoyl-CoA hydratase / 3-hydroxybutyryl-CoA epimerase: fadJ; 3-hydroxyacyl-CoA dehydrogenase / enoyl-CoA hydratase / 3-hydroxybutyryl-CoA epimerase / enoyl-CoA isomerase: fadB.
Step 11: (S)-3-Hydroxydodecanoyl-CoA <=> 3-Oxododecanoyl-CoA. (S)-3-Hydroxydodecanoyl-CoA + NAD+ <=> 3-Oxododecanoyl-CoA + NADH + H+ (R04741, EC 1.1.1.35). Catalysed by 3-hydroxyacyl-CoA dehydrogenase / enoyl-CoA hydratase / 3-hydroxybutyryl-CoA epimerase: fadJ; 3-hydroxyacyl-CoA dehydrogenase / enoyl-CoA hydratase / 3-hydroxybutyryl-CoA epimerase / enoyl-CoA isomerase: fadB.
Step 12: 3-Oxododecanoyl-CoA <=> Decanoyl-CoA + Acetyl-CoA. Decanoyl-CoA + Acetyl-CoA <=> CoA + 3-Oxododecanoyl-CoA (R04742, EC 2.3.1.16). Catalysed by acetyl-CoA acyltransferase: fadA, fadI.
Step 13: Decanoyl-CoA => trans-Dec-2-enoyl-CoA. Decanoyl-CoA + FAD <=> trans-Dec-2-enoyl-CoA + FADH2 (R04754, EC 1.3.99.-). Catalysed by acyl-CoA dehydrogenase: fadE, KDN34_09360.
Step 14: trans-Dec-2-enoyl-CoA <=> (S)-Hydroxydecanoyl-CoA. (S)-Hydroxydecanoyl-CoA <=> trans-Dec-2-enoyl-CoA + H2O (R04744, EC 4.2.1.17). Catalysed by 3-hydroxyacyl-CoA dehydrogenase / enoyl-CoA hydratase / 3-hydroxybutyryl-CoA epimerase: fadJ; 3-hydroxyacyl-CoA dehydrogenase / enoyl-CoA hydratase / 3-hydroxybutyryl-CoA epimerase / enoyl-CoA isomerase: fadB.
Step 15: (S)-Hydroxydecanoyl-CoA <=> 3-Oxodecanoyl-CoA. Reaction R04743. No gene is listed for this step.
Step 16: 3-Oxodecanoyl-CoA <=> Octanoyl-CoA + Acetyl-CoA. Octanoyl-CoA + Acetyl-CoA <=> CoA + 3-Oxodecanoyl-CoA (R03778, EC 2.3.1.16). Catalysed by acetyl-CoA acyltransferase: fadA, fadI.
Step 17: Octanoyl-CoA => trans-Oct-2-enoyl-CoA. Octanoyl-CoA + FAD <=> trans-Oct-2-enoyl-CoA + FADH2 (R03777, EC 1.3.99.-). Catalysed by acyl-CoA dehydrogenase: fadE, KDN34_09360.
Step 18: trans-Oct-2-enoyl-CoA <=> (S)-3-Hydroxyoctanoyl-CoA. (S)-3-Hydroxyoctanoyl-CoA <=> trans-Oct-2-enoyl-CoA + H2O (R04746, EC 4.2.1.17). Catalysed by 3-hydroxyacyl-CoA dehydrogenase / enoyl-CoA hydratase / 3-hydroxybutyryl-CoA epimerase: fadJ; 3-hydroxyacyl-CoA dehydrogenase / enoyl-CoA hydratase / 3-hydroxybutyryl-CoA epimerase / enoyl-CoA isomerase: fadB.
Step 19: (S)-3-Hydroxyoctanoyl-CoA <=> 3-Oxooctanoyl-CoA. (S)-3-Hydroxyoctanoyl-CoA + NAD+ <=> 3-Oxooctanoyl-CoA + NADH + H+ (R04745, EC 1.1.1.35). Catalysed by 3-hydroxyacyl-CoA dehydrogenase / enoyl-CoA hydratase / 3-hydroxybutyryl-CoA epimerase: fadJ; 3-hydroxyacyl-CoA dehydrogenase / enoyl-CoA hydratase / 3-hydroxybutyryl-CoA epimerase / enoyl-CoA isomerase: fadB.
Step 20: 3-Oxooctanoyl-CoA <=> Hexanoyl-CoA + Acetyl-CoA. Hexanoyl-CoA + Acetyl-CoA <=> CoA + 3-Oxooctanoyl-CoA (R04747, EC 2.3.1.16). Catalysed by acetyl-CoA acyltransferase: fadA, fadI.
Step 21: Hexanoyl-CoA => trans-Hex-2-enoyl-CoA. Hexanoyl-CoA + FAD <=> trans-Hex-2-enoyl-CoA + FADH2 (R04751, EC 1.3.99.-). Catalysed by acyl-CoA dehydrogenase: fadE, KDN34_09360.
Step 22: trans-Hex-2-enoyl-CoA <=> (S)-Hydroxyhexanoyl-CoA. (S)-Hydroxyhexanoyl-CoA <=> trans-Hex-2-enoyl-CoA + H2O (R04749, EC 4.2.1.17). Catalysed by 3-hydroxyacyl-CoA dehydrogenase / enoyl-CoA hydratase / 3-hydroxybutyryl-CoA epimerase: fadJ; 3-hydroxyacyl-CoA dehydrogenase / enoyl-CoA hydratase / 3-hydroxybutyryl-CoA epimerase / enoyl-CoA isomerase: fadB.
Step 23: (S)-Hydroxyhexanoyl-CoA <=> 3-Oxohexanoyl-CoA. (S)-Hydroxyhexanoyl-CoA + NAD+ <=> 3-Oxohexanoyl-CoA + NADH + H+ (R04748, EC 1.1.1.35). Catalysed by 3-hydroxyacyl-CoA dehydrogenase / enoyl-CoA hydratase / 3-hydroxybutyryl-CoA epimerase: fadJ; 3-hydroxyacyl-CoA dehydrogenase / enoyl-CoA hydratase / 3-hydroxybutyryl-CoA epimerase / enoyl-CoA isomerase: fadB.
Step 24: 3-Oxohexanoyl-CoA <=> Butanoyl-CoA + Acetyl-CoA. Acetyl-CoA + Butanoyl-CoA <=> CoA + 3-Oxohexanoyl-CoA (R01177, EC 2.3.1.16, 2.3.1.9). Catalysed by acetyl-CoA C-acetyltransferase: KDN34_10760; acetyl-CoA acyltransferase: fadA, fadI.
Step 25: Butanoyl-CoA <=> Crotonoyl-CoA. Butanoyl-CoA + FAD <=> FADH2 + Crotonoyl-CoA (R01175, EC 1.3.99.-). Catalysed by acyl-CoA dehydrogenase: fadE, KDN34_09360.
Step 26: Crotonoyl-CoA <=> (S)-3-Hydroxybutanoyl-CoA. (S)-3-Hydroxybutanoyl-CoA <=> Crotonoyl-CoA + H2O (R03026, EC 4.2.1.17). Catalysed by 3-hydroxyacyl-CoA dehydrogenase / enoyl-CoA hydratase / 3-hydroxybutyryl-CoA epimerase: fadJ; 3-hydroxyacyl-CoA dehydrogenase / enoyl-CoA hydratase / 3-hydroxybutyryl-CoA epimerase / enoyl-CoA isomerase: fadB.
Step 27: (S)-3-Hydroxybutanoyl-CoA <=> Acetoacetyl-CoA. (S)-3-Hydroxybutanoyl-CoA + NAD+ <=> Acetoacetyl-CoA + NADH + H+ (R01975, EC 1.1.1.35). Catalysed by 3-hydroxyacyl-CoA dehydrogenase / enoyl-CoA hydratase / 3-hydroxybutyryl-CoA epimerase: fadJ; 3-hydroxyacyl-CoA dehydrogenase / enoyl-CoA hydratase / 3-hydroxybutyryl-CoA epimerase / enoyl-CoA isomerase: fadB.
Step 28: Acetoacetyl-CoA <=> Acetyl-CoA. 2 Acetyl-CoA <=> CoA + Acetoacetyl-CoA (R00238, EC 2.3.1.16, 2.3.1.9). Catalysed by acetyl-CoA C-acetyltransferase: KDN34_10760; acetyl-CoA acyltransferase: fadA, fadI.

## Reaction sequence 3 (genes listed for only part of it)
Step 1: Acetyl-CoA => Malonyl-CoA. Reaction R00742. No gene is listed for this step.
Step 2: Malonyl-CoA => Malonyl-[acyl-carrier protein]. Malonyl-CoA + Acyl-carrier protein <=> CoA + Malonyl-[acyl-carrier protein] (R01626, EC 2.3.1.39). Catalysed by [acyl-carrier-protein] S-malonyltransferase: fabD (KDN34_10010).
Step 3: From the substrate of step 1: Acetyl-CoA => Acetyl-[acyl-carrier protein]. Reaction R01624. No gene is listed for this step.
Step 4: Acetyl-[acyl-carrier protein] + Malonyl-[acyl-carrier protein] => Acetoacetyl-[acp]. Reaction R04355 (fabB, KDN34_16315, fabF, KDN34_16330), as in step 1 of reaction sequence 1.
  Alternative to steps 3-4: Acetyl-CoA + Malonyl-[acyl-carrier protein] => Acetoacetyl-[acp]. Acetyl-CoA + Malonyl-[acyl-carrier protein] <=> Acetoacetyl-[acp] + CoA + CO2 (R10707, EC 2.3.1.180). Catalysed by 3-oxoacyl-[acyl-carrier-protein] synthase III: KDN34_05480, KDN34_05490, KDN34_07765, KDN34_10015.

## Further reactions
  Hexadecanoic acid => Palmitoyl-CoA. ATP + Hexadecanoic acid + CoA <=> AMP + Palmitoyl-CoA + Diphosphate (R01280, EC 6.2.1.3). Catalysed by long-chain-fatty-acid---CoA ligase: fadD (KDN34_09590), KDN34_16230, KDN34_17050.
  Hexadecanoyl-[acp] => 3-Oxostearoyl-[acp]. Hexadecanoyl-[acp] + Malonyl-[acyl-carrier protein] <=> 3-Oxostearoyl-[acp] + Acyl-carrier protein + CO2 (R07762, EC 2.3.1.179, 2.3.1.41). Catalysed by 3-oxoacyl-[acyl-carrier-protein] synthase I: fabB, KDN34_16315; 3-oxoacyl-[acyl-carrier-protein] synthase II: fabF, KDN34_16330.
  3-Oxostearoyl-[acp] => (3R)-3-Hydroxyoctadecanoyl-[acyl-carrier protein]. 3-Oxostearoyl-[acp] + NADPH + H+ <=> (3R)-3-Hydroxyoctadecanoyl-[acyl-carrier protein] + NADP+ (R07763, EC 1.1.1.100). Catalysed by 3-oxoacyl-[acyl-carrier protein] reductase: fabG, KDN34_10730, KDN34_14675, KDN34_16325.
  (3R)-3-Hydroxyoctadecanoyl-[acyl-carrier protein] => (2E)-Octadecenoyl-[acp]. (3R)-3-Hydroxyoctadecanoyl-[acyl-carrier protein] <=> (2E)-Octadecenoyl-[acp] + H2O (R07764, EC 2.3.1.-, 4.2.1.-). Catalysed by 3-hydroxyacyl-[acyl-carrier-protein] dehydratase: fabZ.
  Links Stearoyl-CoA and Oleoyl-CoA. Stearoyl-CoA + 2 Ferrocytochrome b5 + Oxygen + 2 H+ <=> Oleoyl-CoA + 2 Ferricytochrome b5 + 2 H2O (R02222, EC 1.14.19.1). Catalysed by stearoyl-CoA desaturase (Delta-9 desaturase): KDN34_00780.

The pathway described above: Fatty acid metabolism - Shewanella yunxiaonensis
KEGG pathway syk01212
Class: Pathway map

## Modules complete in this genome
  beta-Oxidation, acyl-CoA synthesis (M00086)
  Fatty acid biosynthesis, elongation (M00083)
  beta-Oxidation (M00087)

## Related pathways
  Citrate cycle (TCA cycle)
